Path2Models BMID000000142583: Nicotinate and nicotinamide metabolism
Organism: Ruminococcus sp. SR1/5
15 reactions and 9 genes.
The model assigns no subsystems; reactions are grouped by the KEGG pathway of their KEGG reaction, so a group may be only a fragment of its pathway. Arrows are two-way because the pipeline did not curate directions.

1. L-aspartate:oxygen oxidoreductase (MNXR55085_i), EC 1.4.3.16
   H(+) + hydrogen peroxide + Iminoaspartate <=> dioxygen + L-aspartate(1-)  (intracellular)
   Genes: CK1_18040

2. L-aspartate:NADP+ oxidoreductase (deaminating) (MNXR60407_i), EC 1.4.1.21
   H(+) + H(+) + Iminoaspartate + NADPH <=> L-aspartate(1-) + NADP(+)  (intracellular)
   Genes: CK1_18040

3. L-aspartate:NAD+ oxidoreductase (deaminating) (MNXR55081_i), EC 1.4.1.21
   H(+) + H(+) + NADH(2-) + Iminoaspartate <=> L-aspartate(1-) + NAD(+)  (intracellular)
   Genes: CK1_18040

4. Deamido-NAD+:L-glutamine amido-ligase (AMP-forming) (MNXR33034_i), EC 6.3.1.5, 6.3.5.1
   H2O + ATP + deamido-NAD(2-) + L-glutamine zwitterion <=> H(+) + diphosphate(3-) + AMP + NAD(+) + L-glutamate  (intracellular)
   Genes: CK1_36720

5. NAD+ phosphohydrolase (MNXR3745_i), EC 3.6.1.22, 3.6.1.9, 6.5.1.2
   H2O + NAD(+) <=> 2 H(+) + AMP + beta-nicotinamide D-ribonucleotide  (intracellular)
   Genes: CK1_37520

6. ATP:nicotinamide-nucleotide adenylyltransferase (MNXR3827_i), EC 2.7.7.1, 2.7.7.18
   H(+) + ATP + beta-nicotinamide D-ribonucleotide <=> diphosphate(3-) + NAD(+)  (intracellular)
   Genes: CK1_11110

7. ATP:NAD+ 2'-phosphotransferase (MNXR3759_i), EC 2.7.1.23
   H(+) + NADP(+) + ADP <=> ATP + NAD(+)  (intracellular)
   Genes: CK1_01990

8. deamido-NAD+:ammonia ligase (AMP-forming) (MNXR3769_i), EC 6.3.1.5, 6.3.5.1
   H(+) + diphosphate(3-) + AMP + NAD(+) <=> NH4(+) + ATP + deamido-NAD(2-)  (intracellular)
   Genes: CK1_36720

9. Deamino-NAD+ nucleotidohydrolase (MNXR1659_i), EC 3.6.1.22, 3.6.1.9
   H2O + deamido-NAD(2-) <=> 2 H(+) + AMP + nicotinate beta-D-ribonucleotide  (intracellular)
   Genes: CK1_37520

10. Nicotinate-nucleotide:pyrophosphate phosphoribosyltransferase (carboxylating) (MNXR55770_i), EC 2.4.2.19
   2 H(+) + 5-phosphoribosyl diphosphate + quinolinate(2-) <=> diphosphate(3-) + CO(2) + nicotinate beta-D-ribonucleotide  (intracellular)
   Genes: CK1_18060

11. ATP:nicotinamide-nucleotide adenylyltransferase (MNXR3836_i), EC 2.7.7.1, 2.7.7.18
   H(+) + nicotinate beta-D-ribonucleotide + ATP <=> diphosphate(3-) + deamido-NAD(2-)  (intracellular)
   Genes: CK1_11110

12. Nicotinate D-ribonucleotide:diphosphate phosphoribosyltransferase (MNXR55749_i), EC 2.4.2.11
   H(+) + nicotinate + 5-phosphoribosyl diphosphate <=> diphosphate(3-) + nicotinate beta-D-ribonucleotide  (intracellular)
   Genes: CK1_30470

13. NADPH:NAD+ oxidoreductase (MNXR3771_i), EC 1.6.1.1, 1.6.1.2
   NADPH + NAD(+) <=> NADH(2-) + NADP(+)  (intracellular)
   Genes: CK1_01990

14. Nicotinate D-ribonucleoside:orthophosphate ribosyltransferase (MNXR3856_i), EC 2.4.2.1
   H(+) + nicotinate + alpha-D-ribose 1-phosphate(2-) <=> beta-D-ribosylnicotinate + phosphate  (intracellular)
   Genes: CK1_26940 or CK1_26950

15. N-Ribosylnicotinamide:orthophosphate ribosyltransferase (MNXR4360_i), EC 2.4.2.1
   H(+) + nicotinamide + alpha-D-ribose 1-phosphate(2-) <=> beta-nicotinamide D-riboside + phosphate  (intracellular)
   Genes: CK1_26940 or CK1_26950

Genes: CK1_37520, CK1_18040, CK1_18060, CK1_26940, CK1_26950, CK1_11110, CK1_36720, CK1_30470, CK1_01990